Bacterial secretion system - Anaeromyxobacter sp. K
KEGG pathway ank03070
Organism: Anaeromyxobacter sp. K (Prokaryotes > Bacteria > Myxococcota > Anaeromyxobacter)
The steps and any description are KEGG's general ones. This genome's genes are matched to them by orthology.
Only part of this genome's gene assignments is listed here.
Class: Environmental Information Processing > Membrane transport

## Genes
  AnaeK_0707: signal recognition particle-docking protein FtsY [K03110]
  AnaeK_2685: outer membrane efflux protein [K12340]
